One subsystem of Acidithiobacillus_caldus_AC_TK_SEED_model (wupeng1998/Acidithiobacillus-Ameehan), a genome-scale metabolic model of Acidithiobacillus caldus: 7 reactions and 11 genes.
The model file names no subsystems; reactions are grouped by the subsystem or pathway that their identifiers have in BiGG, VMH, KEGG or MetaCyc, so a group may be only a fragment of its pathway.

1. UDP-6-sulfo-6-deoxyglucose sulfohydrolase, EC 3.13.1.1
   UDP-glucose + Sulfite <-> H2O + UDP-6-sulfoquinovose  (cytosol_0)
   Genes: fig|6666666.949552.peg.2443

2. UDP-N-acetylmuramate:NADP+ oxidoreductase, EC 1.1.1.158, 1.3.1.98
   NADP + UDP-MurNAc <-> NADPH + H+ + UDP-N-acetylglucosamine enolpyruvate  (cytosol_0)
   Genes: fig|6666666.949552.peg.582

3. Phosphoenolpyruvate UDP N acetyl D glucosamine 1 carboxyvinyl transferase, EC 2.5.1.7
   UDP-N-acetylglucosamine + Phosphoenolpyruvate <-> Phosphate + UDP-N-acetylglucosamine enolpyruvate  (cytosol_0)
   Genes: fig|6666666.949552.peg.1447

4. Acetyl-CoA:D-glucosamine-1-phosphate N-acetyltransferase, EC 2.3.1.157
   Acetyl-CoA + D-Glucosamine1-phosphate -> CoA + H+ + N-Acetyl-D-glucosamine1-phosphate  (cytosol_0)
   Genes: fig|6666666.949552.peg.1022 and fig|6666666.949552.peg.1022

5. UTP:N-acetyl-alpha-D-glucosamine-1-phosphate uridylyltransferase, EC 2.7.7.23
   UTP + N-Acetyl-D-glucosamine1-phosphate <-> PPi + UDP-N-acetylglucosamine  (cytosol_0)
   Genes: (fig|6666666.949552.peg.1022 and fig|6666666.949552.peg.1022) or fig|6666666.949552.peg.1296

6. UDP-N-acetyl-D-glucosamine 4-epimerase, EC 5.1.3.2, 5.1.3.7
   UDP-N-acetylglucosamine <-> UDP-N-acetyl-D-galactosamine  (cytosol_0)
   Genes: fig|6666666.949552.peg.1264 or fig|6666666.949552.peg.1266 or fig|6666666.949552.peg.2054 or fig|6666666.949552.peg.920 or fig|6666666.949552.peg.1263

7. D-Glucosamine 1-phosphate 1,6-phosphomutase, EC 5.4.2.10
   D-Glucosamine1-phosphate <-> D-Glucosamine phosphate  (cytosol_0)
   Genes: fig|6666666.949552.peg.471

Subsystem: Amino sugar and nucleotide sugar metabolism